AUG25_reduced_model_CF_WT_P4_Bio142 (LewisLabUCSD/iCHO3K): INTRACELLULAR DEMAND
Organism: an organism or community that the file does not name
2 reactions.

Boundary reactions, cytosol, leaves the system: 11-Dehydro-thromboxane B2.

Boundary reactions, Golgi apparatus, leaves the system: IgG.